One subsystem of Model Exported from COBRA Toolbox (hongzhonglu/yeast_GEM_multi_omics_analysis), a genome-scale metabolic model of Saccharomyces cerevisiae S288C: 8 reactions.

- 1-phosphatidyl-1D-myo-inositol 3-phosphate (1-16:0, 2-16:1) (s_3392) <=> 1-phosphatidyl-1D-myo-inositol 3-phosphate (1-16:0, 2-16:1) (s_3568) in the cytoplasm. 1-phosphatidyl-1D-myo-inositol 3-phosphate (1-16:0, 2-16:1) transport, vacuolar membrane-Golgi membrane, no gene assigned.
- 1-phosphatidyl-1D-myo-inositol 3-phosphate (1-16:1, 2-16:1) (s_3393) <=> 1-phosphatidyl-1D-myo-inositol 3-phosphate (1-16:1, 2-16:1) (s_3569) in the cytoplasm. 1-phosphatidyl-1D-myo-inositol 3-phosphate (1-16:1, 2-16:1) transport, vacuolar membrane-Golgi membrane, no gene assigned.
- 1-phosphatidyl-1D-myo-inositol 3-phosphate (1-18:0, 2-16:1) (s_3394) <=> 1-phosphatidyl-1D-myo-inositol 3-phosphate (1-18:0, 2-16:1) (s_3570) in the cytoplasm. 1-phosphatidyl-1D-myo-inositol 3-phosphate (1-18:0, 2-16:1) transport, vacuolar membrane-Golgi membrane, no gene assigned.
- 1-phosphatidyl-1D-myo-inositol 3-phosphate (1-18:1, 2-16:1) (s_3395) <=> 1-phosphatidyl-1D-myo-inositol 3-phosphate (1-18:1, 2-16:1) (s_3571) in the cytoplasm. 1-phosphatidyl-1D-myo-inositol 3-phosphate (1-18:1, 2-16:1) transport, vacuolar membrane-Golgi membrane, no gene assigned.
- 1-phosphatidyl-1D-myo-inositol 3-phosphate (1-16:0, 2-18:1) (s_3396) <=> 1-phosphatidyl-1D-myo-inositol 3-phosphate (1-16:0, 2-18:1) (s_3572) in the cytoplasm. 1-phosphatidyl-1D-myo-inositol 3-phosphate (1-16:0, 2-18:1) transport, vacuolar membrane-Golgi membrane, no gene assigned.
- 1-phosphatidyl-1D-myo-inositol 3-phosphate (1-16:1, 2-18:1) (s_3397) <=> 1-phosphatidyl-1D-myo-inositol 3-phosphate (1-16:1, 2-18:1) (s_3573) in the cytoplasm. 1-phosphatidyl-1D-myo-inositol 3-phosphate (1-16:1, 2-18:1) transport, vacuolar membrane-Golgi membrane, no gene assigned.
- 1-phosphatidyl-1D-myo-inositol 3-phosphate (1-18:0, 2-18:1) (s_3398) <=> 1-phosphatidyl-1D-myo-inositol 3-phosphate (1-18:0, 2-18:1) (s_3574) in the cytoplasm. 1-phosphatidyl-1D-myo-inositol 3-phosphate (1-18:0, 2-18:1) transport, vacuolar membrane-Golgi membrane, no gene assigned.
- 1-phosphatidyl-1D-myo-inositol 3-phosphate (1-18:1, 2-18:1) (s_3399) <=> 1-phosphatidyl-1D-myo-inositol 3-phosphate (1-18:1, 2-18:1) (s_3575) in the cytoplasm. 1-phosphatidyl-1D-myo-inositol 3-phosphate (1-18:1, 2-18:1) transport, vacuolar membrane-Golgi membrane, no gene assigned.

Subsystem: Transport [vm, gm]